Cardiolipin Biosynthesis CL(i-13:0/i-19:0/i-24:0/i-12:0) (SMP0059490, PW060429)

Organism: Homo sapiens
Category: Disease

Description
Cardiolipin (CL) is an important component of the inner mitochondrial membrane where it constitutes about 20% of the total lipid composition. It is essential for the optimal function of numerous enzymes that are involved in mitochondrial energy metabolism. (Wikipedia) Cardiolipin biosynthesis occurs mainly in the mitochondria, but there also exists an alternative synthesis route for CDP-diacylglycerol that takes place in the endoplasmic reticulum. This second route may supplement this pathway. All membrane-localized enzymes are coloured dark green in the image. First, dihydroxyacetone phosphate (or glycerone phosphate) from glycolysis is used by the cytosolic enzyme glycerol-3-phosphate dehydrogenase [NAD(+)] to synthesize sn-glycerol 3-phosphate. Second, the mitochondrial outer membrane enzyme glycerol-3-phosphate acyltransferase esterifies an acyl-group to the sn-1 position of sn-glycerol 3-phosphate to form 1-acyl-sn-glycerol 3-phosphate (lysophosphatidic acid or LPA). Third, the enzyme 1-acyl-sn-glycerol-3-phosphate acyltransferase converts LPA into phosphatidic acid (PA or 1,2-diacyl-sn-glycerol 3-phosphate) by esterifying an acyl-group to the sn-2 position of the glycerol backbone. PA is then transferred to the inner mitochondrial membrane to continue cardiolipin synthesis. Fourth, magnesium-dependent phosphatidate cytidylyltransferase catalyzes the conversion of PA into CDP-diacylglycerol. Fifth, CDP-diacylglycerol--glycerol-3-phosphate 3-phosphatidyltransferase synthesizes phosphatidylglycerophosphate (PGP). Sixth, phosphatidylglycerophosphatase and protein-tyrosine phosphatase dephosphorylates PGP to form phosphatidylglycerol (PG). Last, cardiolipin synthase catalyzes the synthesis of cardiolipin by transferring a phosphatidyl group from a second CDP-diacylglycerol to PG. It requires a divalent metal cation cofactor. Newly synthesized cardiolipins undergo remodeling, a process carried out by the enzyme tafazzin. A mutated tafazzin gene disrupts this post-synthetic remodeling and causes Barth syndrome (BTHS), an X-linked human disease (PMID: 16973164). BTHS patients seem to lack acyl specificity and consequently, many potential cardiolipin species can exist (PMID: 16226238).

Steps
1. NADH + Dihydroxyacetone phosphate + Hydrogen Ion => NAD + Glycerol 3-phosphate; catalyst: Glycerol-3-phosphate dehydrogenase [NAD(+)], cytoplasmic (GPD1)
2. Isotridecanoyl-CoA + Glycerol 3-phosphate => Coenzyme A + LPA(i-13:0/0:0); catalyst: Glycerol-3-phosphate acyltransferase 1, mitochondrial (GPAM)
3. LPA(i-13:0/0:0) + Isononadecanoyl-CoA => Coenzyme A + PA(i-13:0/i-19:0); catalyst: 1-acyl-sn-glycerol-3-phosphate acyltransferase epsilon (AGPAT5)
4. Cytidine triphosphate + PA(i-13:0/i-19:0) => CDP-DG(i-13:0/i-19:0) + Pyrophosphate; catalyst: Phosphatidate cytidylyltransferase 2 (CDS2); EC 2.7.7.41
5. CDP-DG(i-13:0/i-19:0) + Glycerol 3-phosphate => PGP(i-13:0/i-19:0) + Cytidine monophosphate; catalyst: CDP-diacylglycerol--glycerol-3-phosphate 3-phosphatidyltransferase, mitochondrial (PGS1); EC 2.7.8.5
6. PGP(i-13:0/i-19:0) + Water => PG(i-13:0/i-19:0) + Phosphate; catalyst: Phosphatidylglycerophosphatase and protein-tyrosine phosphatase 1 (PTPMT1)
7. PG(i-13:0/i-19:0) + CDP-DG(i-24:0/i-12:0) => Cytidine monophosphate + CL(i-13:0/i-19:0/i-24:0/i-12:0); catalyst: Cardiolipin synthase (CRLS1)

Linked pathways
Glycolysis via Dihydroxyacetone phosphate

Proteins
Phosphatidate cytidylyltransferase 2 (CDS2, O95674); Cardiolipin synthase (CRLS1, Q9UJA2); CDP-diacylglycerol--glycerol-3-phosphate 3-phosphatidyltransferase, mitochondrial (PGS1, Q32NB8); Glycerol-3-phosphate acyltransferase 1, mitochondrial (GPAM, Q9HCL2); Glycerol-3-phosphate dehydrogenase [NAD(+)], cytoplasmic (GPD1, P21695); Phosphatidylglycerophosphatase and protein-tyrosine phosphatase 1 (PTPMT1, Q8WUK0); 1-acyl-sn-glycerol-3-phosphate acyltransferase epsilon (AGPAT5, Q9NUQ2)

Metabolites
CDP-DG(i-13:0/i-19:0); CDP-DG(i-24:0/i-12:0); CL(i-13:0/i-19:0/i-24:0/i-12:0); Coenzyme A; Cytidine monophosphate; Cytidine triphosphate; Dihydroxyacetone phosphate; Glycerol 3-phosphate; Hydrogen Ion; Isononadecanoyl-CoA; Isotridecanoyl-CoA; LPA(i-13:0/0:0); NAD; NADH; PA(i-13:0/i-19:0); PG(i-13:0/i-19:0); PGP(i-13:0/i-19:0); Phosphate; Pyrophosphate; Water

References
PMID 16678169, PMID 21173190, PMID 22409430, PMID 18238778, PMID 16460752, PMID 24549054, PMID 7772607, PMID 14702039, PMID 17974005